P2_C2 (Mvgnu/glyclact): Nucleotide Metabolism
Organism: an organism or community that the file does not name
15 reactions and 4 genes.
The model file names no subsystems; reactions are grouped by the subsystem or pathway that their identifiers have in BiGG, VMH, KEGG or MetaCyc, so a group may be only a fragment of its pathway.

- AMP + Inorganic triphosphate ⇌ ADP + Diphosphate in the cytosol. Adenylate kinase (Inorganic triphosphate) (EC 2.7.4.3), encoded by IIHBOHIA_01642.
- 5-amino-1-(5-phospho-D-ribosyl)imidazole + ATP + Bicarbonate → 5-amino-1-(5-phospho-D-ribosyl)imidazole-4-carboxylate + ADP + H+ + Phosphate in the cytosol. NCAIR synthetase and NCAIR mutase, no gene assigned.
- Cytidine + DTTP ⇌ CMP + DTDP + H+ in the cytosol. DTTP cytidine 5'-phosphotransferase, no gene assigned.
- ATP + Ammonium + UTP → ADP + CTP + 2 H+ + Phosphate in the cytosol. CTP synthase  NH3 (EC 6.3.4.2), encoded by IIHBOHIA_03491.
- Cytidine + DGTP ⇌ CMP + DGDP + H+ in the cytosol. Cytidylate kinase (dCMP,dGTP), no gene assigned.
- ATP + Deoxyribose → 2-Deoxy-D-ribose 5-phosphate + ADP + H+ in the cytosol. Deoxyribokinase, no gene assigned.
- 5-Methylcytosine + H2O + H+ → Ammonium + Thymine in the cytosol. 5-Methylcytosine aminohydrolase (EC 3.5.4.1), encoded by IIHBOHIA_00335.
- Guanosine + Phosphate → Guanine + Alpha-D-Ribose 1-phosphate in the cytosol. Purine-nucleoside phosphorylase (Guanosine), no gene assigned.
- Phosphate + Xanthosine ⇌ Alpha-D-Ribose 1-phosphate + Xanthine in the cytosol. Purine-nucleoside phosphorylase (Xanthosine), no gene assigned.
- Cytidine + Phosphate ⇌ Cytosine + Alpha-D-Ribose 1-phosphate in the cytosol. Pyrimidine-nucleoside phosphorylase (cytosine), no gene assigned.
- Deoxyinosine + Phosphate ⇌ 2-Deoxy-D-ribose 1-phosphate + Hypoxanthine in the cytosol. Purine-nucleoside phosphorylase (Deoxyinosine), no gene assigned.
- ATP + Thymidine → ADP + DTMP + H+ in the cytosol. Thymidine kinase (ATP:thymidine), encoded by IIHBOHIA_03126.
- (S)-Dihydroorotate + Nicotinamide adenine dinucleotide → H+ + Nicotinamide adenine dinucleotide - reduced + Orotate in the cytosol. Dihydoorotic acid dehydrogenase NAD, no gene assigned.
- ATP + Deoxyuridine → ADP + DUMP + H+ in the cytosol. Deoxyuridine kinase (ATP:Deoxyuridine), encoded by IIHBOHIA_03126.
- DUMP + H2O → Deoxyuridine + Phosphate in the cytosol. 5'-nucleotidase (dUMP), encoded by IIHBOHIA_03126.